Ubiquinone and other terpenoid-quinone biosynthesis in Dakarella massiliensis (metagenomic species pangenome msp_0474)
Subsystem of Gut microbiome atlas model msp_0474, a genome-scale metabolic model of Dakarella massiliensis (metagenomic species pangenome msp_0474). It holds 14 reactions.
The model file names no subsystems; reactions are grouped by the subsystem or pathway that their identifiers have in BiGG, VMH, KEGG or MetaCyc, so a group may be only a fragment of its pathway.

1. L-Tyrosine:2-oxoglutarate aminotransferase (rxn00527), EC 2.6.1.1, 2.6.1.1, 2.6.1.9, 2.6.1.5, 2.6.1.57, 2.6.1.9
   2-Oxoglutarate + L-Tyrosine ⇌ L-Glutamate + p-hydroxyphenylpyruvate  (cytosol)

2. 4-Hydroxybenzoyl-CoA hydrolase (rxn00965), EC 3.1.2.23
   H2O + 4-Hydroxybenzoyl-CoA → CoA + H+ + 4-Hydroxybenzoate  (cytosol)

3. O-Succinylbenzoate:CoA ligase (AMP-forming) (rxn02831), EC 6.2.1.26
   ATP + CoA + H+ + Succinylbenzoate → PPi + AMP + Succinylbenzoyl-CoA  (cytosol)

4. rxn05024, EC 4.1.3.36
   H+ + Succinylbenzoyl-CoA → H2O + 1,4-Dihydroxy-2-naphthoyl-CoA  (cytosol)

5. rxn05023, EC 3.1.2.-
   H2O + 1,4-Dihydroxy-2-naphthoyl-CoA → CoA + H+ + 1-4-Dihydroxy-2-naphthoate  (cytosol)

6. rxn04673, EC 2.5.1.-
   1-4-Dihydroxy-2-naphthoate + Phytyl diphosphate → CO2 + PPi + H+ + Demethylphylloquinone  (cytosol)

7. rxn04674, EC 2.1.1.-
   S-Adenosyl-L-methionine + Demethylphylloquinone → S-Adenosyl-homocysteine + H+ + Vitamin K1  (cytosol)

8. rxn03397, EC 2.1.1.-
   S-Adenosyl-L-methionine + 2-Octaprenyl-6-methoxy-1,4-benzoquinone → S-Adenosyl-homocysteine + H+ + 2-Octaprenyl-3-methyl-6-methoxy-1,4-benzoquinone  (cytosol)

9. S-adenosyl-L-methionine:gamma-tocopherol 5-O-methyltransferase (rxn05004), EC 2.1.1.95
   S-Adenosyl-L-methionine + gamma-Tocopherol → S-Adenosyl-homocysteine + H+ + Vitamin E  (cytosol)

10. s-adenosylmethione:2-demethylmenaquinol methyltransferase (rxn06831), EC 2.1.1.-
   S-Adenosyl-L-methionine + H+ + 2dmmq7 → S-Adenosyl-homocysteine + mql7  (cytosol)

11. rxn07332, EC 2.1.1.-, 2.1.1.295
   S-Adenosyl-L-methionine + 2-Methyl-6-phytylquinol → S-Adenosyl-homocysteine + H+ + 2,3-Dimethyl-5-phytylquinol  (cytosol)

12. rxn07335, EC 2.1.1.95
   S-Adenosyl-L-methionine + delta-Tocopherol → S-Adenosyl-homocysteine + H+ + beta-Tocopherol  (cytosol)

13. 2-succinyl-5-enolpyruvyl-6-hydroxy-3-cyclohexene-1-carboxylate (rxn11702), EC 2.2.1.9
   2-Oxoglutarate + H+ + Isochorismate → CO2 + 2-Succinyl-5-enolpyruvyl-6-hydroxy-3-cyclohexene-1-carboxylate  (cytosol)

14. 2-succinyl-6-hydroxy-2,4-cyclohexadiene-1-carboxylate synthase (rxn11703), EC 4.2.99.20
   2-Succinyl-5-enolpyruvyl-6-hydroxy-3-cyclohexene-1-carboxylate → Pyruvate + SHCHC  (cytosol)